AGORA 1.03 Leptotrichia buccalis C-1013-b: Vitamin B6 metabolism
Organism: Leptotrichia buccalis C-1013-b
10 reactions and 10 genes.

1. Erythrose 4-phosphate dehydrogenase, EC 1.2.1.72
   D-Erythrose 4-phosphate + H2O + NAD+ ⇌ 4-Phospho-D-erythronate + 2 H+ + NADH  (cytosol)
   Genes: 523794.5.peg.115

2. Erythronate 4-phosphate (4per) dehydrogenase, EC 1.1.1.290
   4-Phospho-D-erythronate + NAD+ ⇌ H+ + NADH + 2-Oxo-3-hydroxy-4-phosphobutanoate  (cytosol)
   Genes: 523794.5.peg.1060 or 523794.5.peg.815

3. O-Phospho-4-hydroxy-L-threonine:2-oxoglutarate aminotransferase, EC 2.6.1.52
   L-glutamate(1-) + 2-Oxo-3-hydroxy-4-phosphobutanoate ⇌ 2-Oxoglutarate + O-Phospho-4-hydroxy-L-threonine  (cytosol)
   Genes: 523794.5.peg.1802

4. 4-Hydroxy-L-threonine synthase, EC 4.2.3, 4.2.3.1
   H2O + O-Phospho-4-hydroxy-L-threonine → 4-Hydroxy-L-threonine + phosphate  (cytosol)
   Genes: g.1972.peg.2130

5. NAD-dependent threonine 4-phosphate dehydrogenase
   NAD+ + O-Phospho-4-hydroxy-L-threonine ⇌ 2-Amino-3-oxo-4-phosphonooxybutyrate + H+ + NADH  (cytosol)
   Genes: g.1972.peg.843 or g.1972.peg.843

6. 4-hydroxythreonine-4-phosphate dehydrogenase
   2-Amino-3-oxo-4-phosphonooxybutyrate + H+ → 3-Amino-2-oxopropyl phosphate + CO2  (cytosol)
   Genes: g.1972.peg.843

7. Pyridoxine biosynthesis glutamine amidotransferase
   Glyceraldehyde 3-phosphate + L-glutamine + D-ribulose 5-phosphate(2-) → L-glutamate(1-) + 3 H2O + H+ + phosphate + Pyridoxal 5-phosphate  (cytosol)
   Genes: g.1972.peg.942 or g.1972.peg.210

8. Pyridoxamine Kinase, EC 2.7.1.35
   ATP + Pyridoxamine → ADP + H+ + Pyridoxamine 5-phosphate  (cytosol)
   Genes: g.1972.peg.451

9. Pyridoxal Kinase, EC 2.7.1.35
   ATP + Pyridoxal → ADP + H+ + Pyridoxal 5-phosphate  (cytosol)
   Genes: 523794.5.peg.503

10. Pyridoxine Kinase, EC 2.7.1.35
   ATP + Pyridoxine → ADP + H+ + Pyridoxine 5-phosphate  (cytosol)
   Genes: g.1972.peg.451